Fructose and mannose metabolism in Erysipelotrichaceae bacterium 5 2 54FAA
Subsystem of AGORA2 Erysipelotrichaceae bacterium 5 2 54FAA, a genome-scale metabolic model of Erysipelotrichaceae bacterium 5 2 54FAA, version 2.01. It holds 4 reactions and 11 genes.

reaction | equation | compartment | EC | gene rule | PMID
FBA2: D-Fructose 1-Phosphate D-Glyceraldehyde-3-Phosphate-Lyase | D-Fructose 1-phosphate <-> Dihydroxyacetone phosphate + D-Glyceraldehyde | cytosol | 4.1.2.13 | 552396.3.peg.1389 or (552396.3.peg.1500 and 552396.3.peg.1501) or 552396.3.peg.1933 or 552396.3.peg.50 | -
M1PD: mannitol-1-phosphate 5-dehydrogenase | D-Mannitol 1-phosphate + NAD+ <-> D-Fructose 6-phosphate + H+ + NADH | cytosol | 1.1.1.17 | 552396.3.peg.520 | -
MAN6PI: Mannose-6-Phosphate Isomerase | D-Mannose 6-phosphate <-> D-Fructose 6-phosphate | cytosol | 5.3.1.8 | 552396.3.peg.2137 or 552396.3.peg.2167 or 552396.3.peg.2181 or 552396.3.peg.515 | -
PMANM: Phosphomannomutase | D-Mannose 1-phosphate <-> D-Mannose 6-phosphate | cytosol | 5.4.2.8 | 552396.3.peg.9 | -